Cardiolipin Biosynthesis CL(18:1(11Z)/18:1(11Z)/20:4(5Z,8Z,11Z,14Z)/22:6(4Z,7Z,10Z,13Z,16Z,19Z)) (SMP0078773, PW079789)

Organism: Bos taurus
Category: Metabolic

Summary
Cardiolipin (CL) is an important component of the inner mitochondrial membrane where it constitutes about 20% of the total lipid composition. It is essential for the optimal function of numerous enzymes that are involved in mitochondrial energy metabolism. (Wikipedia) Cardiolipin biosynthesis occurs mainly in the mitochondria, but there also exists an alternative synthesis route for CDP-diacylglycerol that takes place in the endoplasmic reticulum. This second route may supplement this pathway. All membrane-localized enzymes are coloured dark green in the image. First, dihydroxyacetone phosphate (or glycerone phosphate) from glycolysis is used by the cytosolic enzyme glycerol-3-phosphate dehydrogenase [NAD(+)] to synthesize sn-glycerol 3-phosphate. Second, the mitochondrial outer membrane enzyme glycerol-3-phosphate acyltransferase esterifies an acyl-group to the sn-1 position of sn-glycerol 3-phosphate to form 1-acyl-sn-glycerol 3-phosphate (lysophosphatidic acid or LPA). Third, the enzyme 1-acyl-sn-glycerol-3-phosphate acyltransferase converts LPA into phosphatidic acid (PA or 1,2-diacyl-sn-glycerol 3-phosphate) by esterifying an acyl-group to the sn-2 position of the glycerol backbone. PA is then transferred to the inner mitochondrial membrane to continue cardiolipin synthesis. Fourth, magnesium-dependent phosphatidate cytidylyltransferase catalyzes the conversion of PA into CDP-diacylglycerol. Fifth, CDP-diacylglycerol--glycerol-3-phosphate 3-phosphatidyltransferase synthesizes phosphatidylglycerophosphate (PGP). Sixth, phosphatidylglycerophosphatase and protein-tyrosine phosphatase dephosphorylates PGP to form phosphatidylglycerol (PG). Last, cardiolipin synthase catalyzes the synthesis of cardiolipin by transferring a phosphatidyl group from a second CDP-diacylglycerol to PG. It requires a divalent metal cation cofactor.

Steps
1. NADH + Dihydroxyacetone phosphate + Hydrogen Ion => NAD + Glycerol 3-phosphate; catalyst: Glycerol-3-phosphate dehydrogenase [NAD(+)], cytoplasmic (GPD1)
2. Glycerol 3-phosphate + cis-Vaccenoyl-CoA => Coenzyme A + LPA(18:1(11Z)/0:0); catalyst: Dihydroxyacetone phosphate acyltransferase (GNPAT)
3. LPA(18:1(11Z)/0:0) + cis-Vaccenoyl-CoA => Coenzyme A + PA(18:1(11Z)/18:1(11Z)); catalyst: 1-acyl-sn-glycerol-3-phosphate acyltransferase delta (AGPAT4)
4. Transport: PA(18:1(11Z)/18:1(11Z)) [Mitochondrial Outer Membrane] => PA(18:1(11Z)/18:1(11Z)) [Mitochondrial Inner Membrane]
5. Cytidine triphosphate + PA(18:1(11Z)/18:1(11Z)) => Pyrophosphate + CDP-DG(18:1(11Z)/18:1(11Z)); catalyst: Phosphatidate cytidylyltransferase 2 (CDS2); EC 2.7.7.41
6. CDP-DG(18:1(11Z)/18:1(11Z)) + Glycerol 3-phosphate => Cytidine monophosphate + PGP(18:1(11Z)/18:1(11Z)); catalyst: CDP-diacylglycerol--glycerol-3-phosphate 3-phosphatidyltransferase, mitochondrial (PGS1); EC 2.7.8.5
7. Water + PGP(18:1(11Z)/18:1(11Z)) => Phosphate + PG(18:1(11Z)/18:1(11Z)); catalyst: Protein tyrosine phosphatase, mitochondrial 1 (PTPMT1)
8. CDP-DG(20:4(5Z,8Z,11Z,14Z)/22:6(4Z,7Z,10Z,13Z,16Z,19Z)) + PG(18:1(11Z)/18:1(11Z)) => Cytidine monophosphate + CL(18:1(11Z)/18:1(11Z)/20:4(5Z,8Z,11Z,14Z)/22:6(4Z,7Z,10Z,13Z,16Z,19Z)); catalyst: CRLS1 protein (CRLS1)

Linked pathways
Glycolysis via Dihydroxyacetone phosphate

Proteins
Glycerol-3-phosphate dehydrogenase [NAD(+)], cytoplasmic (GPD1, Q5EA88); Phosphatidate cytidylyltransferase 2 (CDS2, A0JNC1); Dihydroxyacetone phosphate acyltransferase (GNPAT, A4IF87); CDP-diacylglycerol--glycerol-3-phosphate 3-phosphatidyltransferase, mitochondrial (PGS1, Q2KJ28); CRLS1 protein (CRLS1, A5PJS7); Protein tyrosine phosphatase, mitochondrial 1 (PTPMT1, Q2NKZ7); 1-acyl-sn-glycerol-3-phosphate acyltransferase delta (AGPAT4, Q5E9R2)

Metabolites
CDP-DG(18:1(11Z)/18:1(11Z)); CDP-DG(20:4(5Z,8Z,11Z,14Z)/22:6(4Z,7Z,10Z,13Z,16Z,19Z)); CL(18:1(11Z)/18:1(11Z)/20:4(5Z,8Z,11Z,14Z)/22:6(4Z,7Z,10Z,13Z,16Z,19Z)); Coenzyme A; Cytidine monophosphate; Cytidine triphosphate; Dihydroxyacetone phosphate; Glycerol 3-phosphate; Hydrogen Ion; LPA(18:1(11Z)/0:0); NAD; NADH; PA(18:1(11Z)/18:1(11Z)); PG(18:1(11Z)/18:1(11Z)); PGP(18:1(11Z)/18:1(11Z)); Phosphate; Pyrophosphate; Water; cis-Vaccenoyl-CoA